One subsystem of AGORA2 Streptococcus agalactiae FSL S3 003, a genome-scale metabolic model of Streptococcus agalactiae FSL S3 003, version 2.01: 24 reactions and 30 genes.

- Acetyl-CoA + L-homoserine <-> O-Acetyl-L-homoserine + CoA in the cytosol. homoserine O-trans-acetylase (EC 2.3.1.31), no gene assigned.
- O-Acetyl-L-homoserine + Reduced thioredoxin + thiosulfate(2-) <-> Acetate + H+ + L-homocysteine + Sulfite + Oxidized thioredoxin in the cytosol. O-Acetyl-L-homoserine acetate-lyase (EC 2.5.1.49), no gene assigned.
- O-Acetyl-L-serine + Reduced thioredoxin + thiosulfate(2-) <-> Acetate + L-cysteine + H+ + Sulfite + Oxidized thioredoxin in the cytosol. cysteine synthase (Thiosulfate) (EC 2.5.1.47), encoded by SAG0048_RS119175.
- L-cysteine + H2O -> Hydrogen sulfide + Ammonium + Pyruvate in the cytosol. Cysteine Desulfhydrase (EC 4.4.1.1), encoded by SAG0048_RS118530 or WP_000568323.1.
- O-Acetyl-L-serine + Hydrogen sulfide -> Acetate + L-cysteine + H+ in the cytosol. cysteine synthase (EC 2.5.1.47), encoded by 1154806.3.445_5.peg.
- 3-Sulfolactate <-> H+ + Pyruvate + Sulfite in the cytosol. 3-sulfolactate bisulfite-lyase, encoded by gloA [WP_001116199.1] or SAG0048_RS115960.
- 3-mercaptopyruvate + Sulfite -> Pyruvate + thiosulfate(2-) in the cytosol. 3-Mercaptopyruvate:Cyanide Sulfurtransferase (EC 2.8.1.2), encoded by WP_000009961.1 or SAG0048_RS116285.
- L-Methionine Sulfoxide + Reduced thioredoxin <-> H2O + L-methionine + Oxidized thioredoxin in the cytosol. L-methionine-S-oxide reductase, reversible (EC 1.8.4.13, 1.8.4.14), encoded by SAG0048_RS116090.
- ATP + H2O + L-methionine -> S-Adenosyl-L-methionine + phosphate + Diphosphate in the cytosol. Methionine Adenosyltransferase (EC 2.5.1.6), encoded by SAG0048_RS113750.
- 5 Methyltetrahydropteroyltri L glutamate + S-Adenosyl-L-homocysteine + H+ <-> S-Adenosyl-L-methionine + Tetrahydropteroyltri L glutamate in the cytosol. Methyltransferase (EC 2.1.1.-), encoded by SAG0048_RS117000 or WP_000241563.1.
- 3 S-Adenosyl-L-methionine <-> 3 5-Methylthioadenosine + 4 H+ + Nicotianamine in the cytosol. S-adenosyl-L-methionine:S-adenosyl-L-methionine 3-amino-3-carboxypropyltransferase, encoded by SAG0048_RS119175.
- S-Adenosyl-L-methionine + L-homocysteine -> S-Adenosyl-L-homocysteine + H+ + L-methionine in the cytosol. homocysteine S-methyltransferase (EC 2.1.1.10), encoded by 1154806.3.1268.peg.
- S-Adenosyl-L-homocysteine + H2O <-> Adenosine + L-homocysteine in the cytosol. Adenosylhomocysteinase (EC 3.3.1.1), encoded by WP_000128173.1 or WP_000158740.1 or SAG0048_RS112390.
- L-homocysteine + L-serine -> L-cystathionine + H2O in the cytosol. Cystathionine Beta-Synthase (EC 4.2.1.22), encoded by 1154806.3.445_5.peg.
- L-cystathionine + H2O -> L-homocysteine + Ammonium + Pyruvate in the cytosol. cystathionine b-lyase (EC 4.4.1.8), encoded by 1154806.3.581_18.peg.
- L-homocysteine + S-Methyl-L-methionine -> H+ + 2 L-methionine in the cytosol. Homocysteine Methyltransferase (EC 2.1.1.10), encoded by SAG0048_RS115135 or WP_000532340.1.
- 5-Methyltetrahydrofolate + L-homocysteine <-> H+ + L-methionine + 5,6,7,8-Tetrahydrofolate in the cytosol. 5-MethyltetrahydrofolateL-homocysteine S-methyltransferase (EC 2.1.1.13), no gene assigned.
- 5 Methyltetrahydropteroyltri L glutamate + L-homocysteine -> L-methionine + Tetrahydropteroyltri L glutamate in the cytosol. 5 methyltetrahydropteroyltriglutamate homocysteine S methyltransferase (EC 2.1.1.14), encoded by 1154806.3.888_18.peg.
- S-Adenosyl-L-homocysteine + H2O <-> Adenine + S-Ribosyl-L-homocysteine in the cytosol. S-adenosylhomocysteine nucleosidase reversible (EC 3.2.2.9), encoded by SAG0048_RS118460 and SAG0048_RS118460.
- S-Ribosyl-L-homocysteine -> 4,5-dihydroxy-2,3-pentanedione + L-homocysteine in the cytosol. S-ribosylhomocysteine cleavage enzyme (EC 4.4.1.21), encoded by SAG0048_RS119310 or WP_000159885.1.
- 3-Mercaptolactate + NAD+ <-> H+ + 3-mercaptopyruvate + NADH in the cytosol. 3-Mercaptolactate:NAD+ Oxidoreductase (EC 1.1.1.27), encoded by SAG0048_RS118795 or WP_000197060.1 or QOR44_RS04470 [WP_000127487.1] or SAG0048_RS113270.
- hydrogen cyanide + 3-mercaptopyruvate -> H+ + Pyruvate + thiocyanate in the cytosol. 3-Mercaptopyruvate Sulfurtransferase (EC 2.8.1.2), encoded by WP_000009961.1 or SAG0048_RS116285.
- Acetyl-CoA + L-serine -> O-Acetyl-L-serine + CoA in the cytosol. Serine acetyltransferase (EC 2.3.1.30), encoded by 1154806.3.81_1.peg.
- L-serine -> Ammonium + Pyruvate in the cytosol. L-Serine Ammonia-Lyase Ec:4.3.1.17, encoded by SAG0048_RS117985 and SAG0048_RS117980.

Subsystem: Methionine and cysteine metabolism